De Novo Triacylglycerol Biosynthesis TG(18:3(9Z,12Z,15Z)/22:6(4Z,7Z,10Z,13Z,16Z,19Z)/20:5(5Z,8Z,11Z,14Z,17Z)) (SMP0174238, PW175907)

Organism: Rattus norvegicus
Category: Metabolite Pathway / Metabolic
Propagated by homology from SMP0025765

Summary:
A triglyceride (TG, triacylglycerol, TAG, or triacylglyceride) is an ester derived from glycerol and three fatty acids. Triglycerides are the main constituents of body fat in humans and other animals, as well as vegetable fat. They are also present in the blood to enable the bidirectional transference of adipose fat and blood glucose from the liver, and are a major component of human skin oils. (Wikipedia) De novo biosynthesis of triglycerides is also known as the phosphatidic acid pathway, and it is mainly associated with the liver and adipose tissue. All membrane-localized enzymes are coloured dark green in the image. First, dihydroxyacetone phosphate (or glycerone phosphate) from glycolysis is used by the cytosolic enzyme glycerol-3-phosphate dehydrogenase [NAD(+)] to synthesize sn-glycerol 3-phosphate. Second, the mitochondrial outer membrane enzyme glycerol-3-phosphate acyltransferase esterifies an acyl-group to the sn-1 position of sn-glycerol 3-phosphate to form 1-acyl-sn-glycerol 3-phosphate (lysophosphatidic acid or LPA). The next three steps are localized to the endoplasmic reticulum membrane. The enzyme 1-acyl-sn-glycerol-3-phosphate acyltransferase converts LPA into phosphatidic acid (1,2-diacyl-sn-glycerol 3-phosphate) by esterifying an acyl-group to the sn-2 position of the glycerol backbone. Next, magnesium-dependent phosphatidate phosphatase catalyzes the conversion of phosphatidic acid into diacylglycerol. Last, the enzyme diacylglycerol O-acyltransferase synthesizes triacylglycerol from diacylglycerol and a fatty acyl-CoA.

Reactions among these elements:
1. Dihydroxyacetone phosphate + NADH => Glycerol 3-phosphate + NAD; enzyme: Glycerol-3-phosphate dehydrogenase [NAD(+)], cytoplasmic
2. α-Linolenoyl-CoA + Glycerol 3-phosphate => Coenzyme A + LysoPA(18:3(9Z,12Z,15Z)/0:0); enzyme: Glycerol-3-phosphate acyltransferase (Gpat2)
3. LysoPA(18:3(9Z,12Z,15Z)/0:0) + Docosahexaenoyl-CoA => Coenzyme A + PA(18:3(9Z,12Z,15Z)/22:6(4Z,7Z,10Z,13Z,16Z,19Z)); enzyme: 1-Acyl-sn-glycerol-3-phosphate acyltransferase
4. PA(18:3(9Z,12Z,15Z)/22:6(4Z,7Z,10Z,13Z,16Z,19Z)) + Water => DG(18:3(9Z,12Z,15Z)/22:6(4Z,7Z,10Z,13Z,16Z,19Z)/0:0) + Phosphate; enzyme: Phosphatidate phosphatase
5. DG(18:3(9Z,12Z,15Z)/22:6(4Z,7Z,10Z,13Z,16Z,19Z)/0:0) + Eicosapentaenoyl-CoA => TG(18:3(9Z,12Z,15Z)/22:6(4Z,7Z,10Z,13Z,16Z,19Z)/20:5(5Z,8Z,11Z,14Z,17Z)) + Coenzyme A; enzyme: Diacylglycerol O-acyltransferase

Proteins:
Glycerol-3-phosphate dehydrogenase [NAD(+)], cytoplasmic (Gpd1, Q5I0F4)

Metabolites:
Coenzyme A; DG(18:3(9Z,12Z,15Z)/22:6(4Z,7Z,10Z,13Z,16Z,19Z)/0:0); Dihydroxyacetone phosphate; Docosahexaenoyl-CoA; Eicosapentaenoyl-CoA; Glycerol 3-phosphate; Hydrogen Ion; LysoPA(18:3(9Z,12Z,15Z)/0:0); NAD; NADH; PA(18:3(9Z,12Z,15Z)/22:6(4Z,7Z,10Z,13Z,16Z,19Z)); Phosphate; TG(18:3(9Z,12Z,15Z)/22:6(4Z,7Z,10Z,13Z,16Z,19Z)/20:5(5Z,8Z,11Z,14Z,17Z)); Water; α-Linolenoyl-CoA

References:
PMID 15057822, PMID 22673903